Alanine, aspartate and glutamate metabolism - Pseudonocardia sp. DSM 110487
KEGG pathway psds00250
Organism: Pseudonocardia sp. DSM 110487 (Prokaryotes > Bacteria > Actinomycetota > Pseudonocardia)
Derived from the reference map by orthology, which does not show that the pathway is active here.
Only part of this genome's gene assignments is listed here.
Class: Metabolism > Amino acid metabolism

[GABA (gamma-Aminobutyrate) shunt (module M00027, partly present)]
1) L-Glutamate => 4-Aminobutanoate. Reaction R00261.
2) 4-Aminobutanoate <=> Succinate semialdehyde. 4-Aminobutanoate + 2-Oxoglutarate <=> Succinate semialdehyde + L-Glutamate (R01648, EC 2.6.1.19). Catalysed by 4-aminobutyrate aminotransferase: K1T35_05595, K1T35_41520.
3) Succinate semialdehyde => Succinate. Succinate semialdehyde + NAD+ + H2O <=> Succinate + NADH + H+ (R00713, EC 1.2.1.16). Catalysed by succinate-semialdehyde dehydrogenase / glutarate-semialdehyde dehydrogenase: K1T35_17055, K1T35_17435, K1T35_23765, K1T35_25410. Alternatively: Succinate semialdehyde + NADP+ + H2O <=> Succinate + NADPH + H+ (R00714, EC 1.2.1.16, 1.2.1.79). Catalysed by succinate-semialdehyde dehydrogenase / glutarate-semialdehyde dehydrogenase: K1T35_17055, K1T35_17435, K1T35_23765, K1T35_25410.

[Further reactions]
* L-Glutamate <=> Ammonia + 2-Oxoglutarate. L-Glutamate + NAD+ + H2O <=> 2-Oxoglutarate + Ammonia + NADH + H+ (R00243, EC 1.4.1.2). Catalysed by glutamate dehydrogenase: K1T35_08630, K1T35_29615.
* L-Glutamate <=> Ammonia + 2-Oxoglutarate. L-Glutamate + NADP+ + H2O <=> 2-Oxoglutarate + Ammonia + NADPH + H+ (R00248, EC 1.4.1.13). Catalysed by glutamate synthase (NADPH) large chain: gltB (K1T35_10085); glutamate synthase (NADPH) small chain: K1T35_10080.
* L-Glutamine + 2-Oxoglutarate => L-Glutamate. 2 L-Glutamate + NADP+ <=> L-Glutamine + 2-Oxoglutarate + NADPH + H+ (R00114, EC 1.4.1.13). Catalysed by glutamate synthase (NADPH) large chain: gltB; glutamate synthase (NADPH) small chain: K1T35_10080.
* L-Glutamate => L-Glutamine. ATP + L-Glutamate + Ammonia <=> ADP + Orthophosphate + L-Glutamine (R00253, EC 6.3.1.2). Catalysed by glutamine synthetase: glnA (K1T35_20535), glnT (K1T35_20945), K1T35_21090, K1T35_24695, K1T35_27675, glnA (K1T35_29450), glnA (K1T35_33710), K1T35_35675.
* L-Glutamine => Ammonia + L-Glutamate. L-Glutamine + H2O <=> L-Glutamate + Ammonia (R00256, EC 3.5.1.2, 6.3.5.5). Catalysed by carbamoyl-phosphate synthase large subunit: carB (K1T35_22705); carbamoyl-phosphate synthase small subunit: carA (K1T35_22700); phosphoribosylformylglycinamidine synthase subunit PurQ / glutaminase: purQ (K1T35_02280).
* L-Glutamine => Carbamoyl phosphate. 2 ATP + L-Glutamine + HCO3- + H2O <=> 2 ADP + Orthophosphate + L-Glutamate + Carbamoyl phosphate (R00575, EC 6.3.5.5). Catalysed by carbamoyl-phosphate synthase large subunit: carB; carbamoyl-phosphate synthase small subunit: carA.
* L-Glutamine => D-Glucosamine 6-phosphate. L-Glutamine + D-Fructose 6-phosphate <=> L-Glutamate + D-Glucosamine 6-phosphate (R00768, EC 2.6.1.16). Catalysed by glutamine---fructose-6-phosphate transaminase (isomerizing): K1T35_24395, glmS (K1T35_41350).
* L-Glutamine => 5-Phosphoribosylamine. 5-Phosphoribosylamine + Diphosphate + L-Glutamate <=> L-Glutamine + 5-Phospho-alpha-D-ribose 1-diphosphate + H2O (R01072, EC 2.4.2.14). Catalysed by amidophosphoribosyltransferase: purF (K1T35_02340).
* (S)-1-Pyrroline-5-carboxylate <=> L-Glutamate. (S)-1-Pyrroline-5-carboxylate + NAD+ + 2 H2O <=> L-Glutamate + NADH + H+ (R00707, EC 1.2.1.88). Catalysed by 1-pyrroline-5-carboxylate dehydrogenase: pruA (K1T35_08710).
* (S)-1-Pyrroline-5-carboxylate <=> L-Glutamate. (S)-1-Pyrroline-5-carboxylate + NADP+ + 2 H2O <=> L-Glutamate + NADPH + H+ (R00708, EC 1.2.1.88). Catalysed by 1-pyrroline-5-carboxylate dehydrogenase: pruA.
* Pyruvate => L-Alanine. L-Alanine + NAD+ + H2O <=> Pyruvate + Ammonia + NADH + H+ (R00396, EC 1.4.1.1). Catalysed by alanine dehydrogenase: ald (K1T35_25200).
* L-Alanine => Pyruvate. L-Alanine + Glyoxylate <=> Pyruvate + Glycine (R00369, EC 2.6.1.44). Catalysed by alanine-glyoxylate transaminase / serine-glyoxylate transaminase / serine-pyruvate transaminase: K1T35_03760.
* L-Aspartate <=> Oxaloacetate. L-Aspartate + 2-Oxoglutarate <=> Oxaloacetate + L-Glutamate (R00355, EC 2.6.1.1). Catalysed by aspartate aminotransferase: K1T35_35125, K1T35_43535.
* L-Aspartate => Oxaloacetate. L-Aspartate + H2O + Oxygen <=> Oxaloacetate + Ammonia + Hydrogen peroxide (R00357, EC 1.4.3.16). Catalysed by L-aspartate oxidase: K1T35_30055.
* L-Aspartate => Fumarate. L-Aspartate <=> Fumarate + Ammonia (R00490, EC 4.3.1.1). Catalysed by aspartate ammonia-lyase: K1T35_35020.
* L-Aspartate <=> L-Asparagine. ATP + L-Aspartate + L-Glutamine + H2O <=> AMP + Diphosphate + L-Asparagine + L-Glutamate (R00578, EC 6.3.5.4). Catalysed by asparagine synthase (glutamine-hydrolysing): K1T35_39525.
* L-Aspartate => N6-(1,2-Dicarboxyethyl)-AMP. GTP + IMP + L-Aspartate <=> GDP + Orthophosphate + N6-(1,2-Dicarboxyethyl)-AMP (R01135, EC 6.3.4.4). Catalysed by adenylosuccinate synthase: K1T35_46350.
* N6-(1,2-Dicarboxyethyl)-AMP => Fumarate. N6-(1,2-Dicarboxyethyl)-AMP <=> Fumarate + AMP (R01083, EC 4.3.2.2). Catalysed by adenylosuccinate lyase: purB (K1T35_02255).
* L-Aspartate => N-Carbamoyl-L-aspartate. Carbamoyl phosphate + L-Aspartate <=> Orthophosphate + N-Carbamoyl-L-aspartate (R01397, EC 2.1.3.2). Catalysed by aspartate carbamoyltransferase catalytic subunit: K1T35_22690.
* L-Aspartate => N-(L-Arginino)succinate. ATP + L-Citrulline + L-Aspartate <=> AMP + Diphosphate + N-(L-Arginino)succinate (R01954, EC 6.3.4.5). Catalysed by argininosuccinate synthase: argG (K1T35_16400).
* N-(L-Arginino)succinate => Fumarate. N-(L-Arginino)succinate <=> Fumarate + L-Arginine (R01086, EC 4.3.2.1). Catalysed by argininosuccinate lyase: argH (K1T35_16405).
